Arnold2014_WT_cold_Loopless_tpt2 (HAHerrmann/FluxSamplingCol0Fum2): cellulose synthesis
Organism: Arabidopsis thaliana
3 reactions and 10 genes.

1. cellulose synthase, EC 2.4.1.12
   H2O, water + UDP-Glucose -> Uridine diphosphate + Cellulose, 1 repeat units  (cytosol)
   Genes: CESA1 or CESA2 or CEV1 or CESA4 or CESA5 or CESA6 or IRX3 or IRX1 or CESA9 or CESA10 Closed in the default model.

2. cellulose synthase, EC 2.4.1.12
   Cellulose, 1 repeat units + UDP-Glucose -> Uridine diphosphate + Cellulose, 2 repeat units  (cytosol)
   Genes: CESA1 or CESA2 or CEV1 or CESA4 or CESA5 or CESA6 or IRX3 or IRX1 or CESA9 or CESA10 Closed in the default model.

3. cellulose synthase, EC 2.4.1.12
   Cellulose, 2 repeat units + UDP-Glucose -> Uridine diphosphate + Cellulose, 3 repeat units  (cytosol)
   Genes: CESA1 or CESA2 or CEV1 or CESA4 or CESA5 or CESA6 or IRX3 or IRX1 or CESA9 or CESA10 Closed in the default model.

Genes: CESA1, CESA2, CEV1, CESA4, CESA5, CESA6, IRX3, IRX1, CESA9, CESA10